Cardiolipin Biosynthesis CL(i-15:0/18:2(9Z,11Z)/i-19:0/i-20:0) (PW330050)

Organism: Mus musculus
Category: Metabolic
Propagated by homology from PW244196

Description:
Cardiolipin (CL) is an important component of the inner mitochondrial membrane where it constitutes about 20% of the total lipid composition. It is essential for the optimal function of numerous enzymes that are involved in mitochondrial energy metabolism (Wikipedia). Cardiolipin biosynthesis occurs mainly in the mitochondria, but there also exists an alternative synthesis route for CDP-diacylglycerol that takes place in the endoplasmic reticulum. This second route may supplement this pathway. All membrane-localized enzymes are coloured dark green in the image. First, dihydroxyacetone phosphate (or glycerone phosphate) from glycolysis is used by the cytosolic enzyme glycerol-3-phosphate dehydrogenase [NAD(+)] to synthesize sn-glycerol 3-phosphate. Second, the mitochondrial outer membrane enzyme glycerol-3-phosphate acyltransferase esterifies an acyl-group to the sn-1 position of sn-glycerol 3-phosphate to form 1-acyl-sn-glycerol 3-phosphate (lysophosphatidic acid or LPA). Third, the enzyme 1-acyl-sn-glycerol-3-phosphate acyltransferase converts LPA into phosphatidic acid (PA or 1,2-diacyl-sn-glycerol 3-phosphate) by esterifying an acyl-group to the sn-2 position of the glycerol backbone. PA is then transferred to the inner mitochondrial membrane to continue cardiolipin synthesis. Fourth, magnesium-dependent phosphatidate cytidylyltransferase catalyzes the conversion of PA into CDP-diacylglycerol. Fifth, CDP-diacylglycerol--glycerol-3-phosphate 3-phosphatidyltransferase synthesizes phosphatidylglycerophosphate (PGP). Sixth, phosphatidylglycerophosphatase and protein-tyrosine phosphatase dephosphorylates PGP to form phosphatidylglycerol (PG). Last, cardiolipin synthase catalyzes the synthesis of cardiolipin by transferring a phosphatidyl group from a second CDP-diacylglycerol to PG. It requires a divalent metal cation cofactor.

Proteins:
Glycerol-3-phosphate dehydrogenase [NAD(+)], cytoplasmic (Gpd1, P13707); Glycerol-3-phosphate dehydrogenase [NAD(+)], cytoplasmic (Gpd1, Q5DTS5); 1-Acyl-sn-glycerol-3-phosphate acyltransferase epsilon (Agpat5, Q9D1E8); 1-acyl-sn-glycerol-3-phosphate acyltransferase epsilon (Agpat5, Q8CGN6); Phosphatidate cytidylyltransferase 2 (Cds2, Q99L43); Phosphatidate cytidylyltransferase 2 (Cds2, Q6NSU1); CDP-diacylglycerol--glycerol-3-phosphate 3-phosphatidyltransferase, mitochondrial (Pgs1, Q8BHF7); CDP-diacylglycerol--glycerol-3-phosphate 3-phosphatidyltransferase, mitochondrial (Pgs1, Q8R4R7); Phosphatidylglycerophosphatase and protein-tyrosine phosphatase 1 (Ptpmt1, Q66GT5); Phosphatidylglycerophosphatase and protein-tyrosine phosphatase 1 (Ptpmt1, Q9D622); Glycerol-3-phosphate acyltransferase; Cardiolipin synthase

Genes in the diagram:
Gpam, Crls1

Metabolites:
(9Z,11Z)-Octadecadienoyl-CoA; CDP-DG(i-15:0/18:2(9Z,11Z)); CDP-DG(i-19:0/i-20:0); Coenzyme A; Cytidine monophosphate; Cytidine triphosphate; Dihydroxyacetone phosphate; Glycerol 3-phosphate; Hydrogen Ion; Isopentadecanoyl-CoA; LysoPA(i-15:0/0:0); NAD; NADH; PG(16:0/16:0); Phosphate; Pyrophosphate; Water

Reactions among these elements:
1. Dihydroxyacetone phosphate + NADH => Glycerol 3-phosphate + NAD; catalysed by Glycerol-3-phosphate dehydrogenase [NAD(+)], cytoplasmic (Gpd1)
2. Isopentadecanoyl-CoA + Glycerol 3-phosphate => Coenzyme A + LysoPA(i-15:0/0:0); catalysed by Glycerol-3-phosphate acyltransferase